One subsystem of EMBL GEMs Olsenella umbonata DSM 22620, a genome-scale metabolic model of Olsenella umbonata DSM 22620: 3 reactions and 4 genes.
The model file names no subsystems; reactions are grouped by the subsystem or pathway that their identifiers have in BiGG, VMH, KEGG or MetaCyc, so a group may be only a fragment of its pathway.

- H2O + Alpha,alpha'-Trehalose 6-phosphate → D-Fructose + D-Glucose 6-phosphate in the cytosol. Beta-fructofuranosidase, encoded by WP_090863922.1.
- H2O + Maltose 6'-phosphate → D-Glucose 6-phosphate + D-Glucose in the cytosol. Maltose 6  phosphate glucosidase (EC 3.2.1.122), encoded by WP_090863922.1.
- H2O + Maltose → 2 D-Glucose in the cytosol. Alpha glucosidase (EC 3.2.1.20), encoded by WP_090845446.1 or WP_090862307.1 or WP_090863652.1.

Genes: WP_090863922.1, WP_090845446.1, WP_090862307.1, WP_090863652.1

Subsystem: Starch and sucrose metabolism